Fatty acid elongation in an organism or community that the file does not name
Subsystem of Model Exported from COBRA Toolbox (ashi198/GSMM_internship), a genome-scale metabolic model of an organism or community that the file does not name. It holds 19 reactions and 10 genes.

- Acetyl-CoA + Butanoyl-CoA <=> CoA + 3-Oxohexanoyl-CoA in the unknownCompartment1. butanoyl-CoA:acetyl-CoA C-butanoyltransferase, encoded by WP_102299967.1 or WP_102296568.1 or WP_102278222.1. Included by getKEGGModelForOrganism (using HMMs)
- NAD+ + (S)-Hydroxyhexanoyl-CoA <=> NADH + H+ + 3-Oxohexanoyl-CoA in the unknownCompartment1. (S)-hydroxyhexanoyl-CoA:NAD+ oxidoreductase, encoded by WP_009848167.1 or WP_198592813.1. Included by getKEGGModelForOrganism (using HMMs)
- H2O + Palmitoyl-CoA <=> CoA + Hexadecanoic acid in the unknownCompartment1. palmitoyl-CoA hydrolase, encoded by WP_017111997.1 or WP_029405291.1 or WP_017061510.1. Included by getKEGGModelForOrganism (using HMMs)
- Acetyl-CoA + Octanoyl-CoA <=> CoA + 3-Oxodecanoyl-CoA in the unknownCompartment1. Octanoyl-CoA:acetyl-CoA C-acyltransferase, encoded by WP_102296568.1 or WP_102278222.1. Included by getKEGGModelForOrganism (using HMMs)
- NAD+ + (S)-Hydroxydecanoyl-CoA <=> NADH + H+ + 3-Oxodecanoyl-CoA in the unknownCompartment1. (S)-hydroxydecanoyl-CoA:NAD+ oxidoreductase, encoded by WP_009848167.1 or WP_198592813.1. Included by getKEGGModelForOrganism (using HMMs)
- Acetyl-CoA + Lauroyl-CoA <=> CoA + 3-Oxotetradecanoyl-CoA in the unknownCompartment1. Lauroyl-CoA:acetyl-CoA C-acyltransferase, encoded by WP_102296568.1 or WP_102278222.1. Included by getKEGGModelForOrganism (using HMMs)
- NAD+ + (S)-3-Hydroxytetradecanoyl-CoA <=> NADH + 3-Oxotetradecanoyl-CoA in the unknownCompartment1. (S)-3-Hydroxytetradecanoyl-CoA:NAD+ oxidoreductase, encoded by WP_009848167.1 or WP_198592813.1. Included by getKEGGModelForOrganism (using HMMs)
- Acetyl-CoA + Tetradecanoyl-CoA <=> CoA + 3-Oxopalmitoyl-CoA in the unknownCompartment1. myristoyl-CoA:acetylCoA C-myristoyltransferase, encoded by WP_102296568.1 or WP_102278222.1. Included by getKEGGModelForOrganism (using HMMs)
- NAD+ + (S)-3-Hydroxyhexadecanoyl-CoA <=> NADH + H+ + 3-Oxopalmitoyl-CoA in the unknownCompartment1. (S)-3-Hydroxyhexadecanoyl-CoA:NAD+ oxidoreductase, encoded by WP_009848167.1 or WP_198592813.1. Included by getKEGGModelForOrganism (using HMMs)
- (S)-3-Hydroxydodecanoyl-CoA <=> H2O + 2-trans-Dodecenoyl-CoA in the unknownCompartment1. (S)-3-Hydroxydodecanoyl-CoA hydro-lyase, encoded by WP_009848167.1 or WP_198592813.1 or WP_010439547.1 or WP_102297522.1. Included by getKEGGModelForOrganism (using HMMs)
- (S)-3-Hydroxyhexadecanoyl-CoA <=> H2O + trans-Hexadec-2-enoyl-CoA in the unknownCompartment1. (S)-3-Hydroxyhexadecanoyl-CoA hydro-lyase, encoded by WP_009848167.1 or WP_198592813.1 or WP_010439547.1 or WP_102297522.1. Included by getKEGGModelForOrganism (using HMMs)
- (S)-3-Hydroxytetradecanoyl-CoA <=> H2O + trans-Tetradec-2-enoyl-CoA in the unknownCompartment1. (S)-3-Hydroxytetradecanoyl-CoA hydro-lyase, encoded by WP_009848167.1 or WP_198592813.1 or WP_010439547.1 or WP_102297522.1. Included by getKEGGModelForOrganism (using HMMs)
- NAD+ + (S)-3-Hydroxydodecanoyl-CoA <=> NADH + H+ + 3-Oxododecanoyl-CoA in the unknownCompartment1. (S)-3-hydroxydodecanoyl-CoA:NAD+ oxidoreductase, encoded by WP_009848167.1 or WP_198592813.1. Included by getKEGGModelForOrganism (using HMMs)
- Acetyl-CoA + Decanoyl-CoA <=> CoA + 3-Oxododecanoyl-CoA in the unknownCompartment1. Decanoyl-CoA:acetyl-CoA C-acyltransferase, encoded by WP_102296568.1 or WP_102278222.1. Included by getKEGGModelForOrganism (using HMMs)
- (S)-Hydroxydecanoyl-CoA <=> H2O + trans-Dec-2-enoyl-CoA in the unknownCompartment1. (S)-Hydroxydecanoyl-CoA hydro-lyase, encoded by WP_009848167.1 or WP_198592813.1 or WP_010439547.1 or WP_102297522.1. Included by getKEGGModelForOrganism (using HMMs)
- NAD+ + (S)-3-Hydroxyoctanoyl-CoA <=> NADH + H+ + 3-Oxooctanoyl-CoA in the unknownCompartment1. (S)-hydroxyoctanoyl-CoA:NAD+ oxidoreductase, encoded by WP_009848167.1 or WP_198592813.1. Included by getKEGGModelForOrganism (using HMMs)
- Acetyl-CoA + Hexanoyl-CoA <=> CoA + 3-Oxooctanoyl-CoA in the unknownCompartment1. Hexanoyl-CoA:acetyl-CoA C-acyltransferase, encoded by WP_102296568.1 or WP_102278222.1. Included by getKEGGModelForOrganism (using HMMs)
- (S)-3-Hydroxyoctanoyl-CoA <=> H2O + trans-Oct-2-enoyl-CoA in the unknownCompartment1. (S)-Hydroxyoctanoyl-CoA hydro-lyase, encoded by WP_009848167.1 or WP_198592813.1 or WP_010439547.1 or WP_102297522.1. Included by getKEGGModelForOrganism (using HMMs)
- (S)-Hydroxyhexanoyl-CoA <=> H2O + trans-Hex-2-enoyl-CoA in the unknownCompartment1. (S)-Hydroxyhexanoyl-CoA hydro-lyase, encoded by WP_009848167.1 or WP_198592813.1 or WP_010439547.1 or WP_102297522.1. Included by getKEGGModelForOrganism (using HMMs)

Genes: WP_102299967.1, WP_102296568.1, WP_102278222.1, WP_017111997.1, WP_029405291.1, WP_017061510.1, WP_009848167.1, WP_198592813.1, WP_010439547.1, WP_102297522.1